Reactions with no subsystem in an organism or community that the file does not name
Subsystem of 214675.23.man (O2U/Lepto-Gluc-Metab), a genome-scale metabolic model of an organism or community that the file does not name. It holds 95 reactions and 159 genes.
Identifiers like des:DSOUD_1479 are KEGG genes, often of other species, which seem to stand in for this genome's matching genes.

1. Pled, EC 2.7.7.65
   2 GTP ⇌ 2 PPi + 2 H+ + cdiGMP  (cytosol)
   Genes: des:DSOUD_1479 or csn:Cyast_1025 or tkm:TK90_0100 or mbu:Mbur_1899 or ppsc:EHS13_33865 or hba:Hbal_1992 or mpy:Mpsy_1340 or ppd:Ppro_1380 or mbu:Mbur_2108 or awa:AA650_14330 or acp:A2cp1_2585 or csq:CSCA_1240 or cazo:G3A45_04400 or acy:Anacy_4400 or dto:TOL2_C38020 or dak:DaAHT2_1538 or ccz:CCALI_01052 or gba:J421_2715 or kst:KSMBR1_1896 or agv:OJF2_49420 or dms:E8L03_02300 or mpy:Mpsy_3013 or scl:sce1764 or mmet:MCMEM_0128 or pace:A6070_09145 or cale:FDN13_13375 or caby:Cabys_1654 or amyy:YIM_28115 or sua:Saut_0637 or psyh:D0S48_12660 or afw:Anae109_2257 or paco:AACT_2886 or slac:SKTS_23530 or mthr:MSTHT_0740 or tjr:TherJR_1765 or dwd:DSCW_34400 or dsf:UWK_03168

2. Phosphodiesterase (Misleading), EC 3.1.4.52
   H2O + cdiGMP ⇌ 5'-Phosphoguanylyl(3'->5')guanosine + H+  (cytosol)
   Genes: scot:HBA18_16695 or salh:HMF8227_02526 or mad:HP15_p187g91 or enf:AKI40_0896 or gxl:H845_1457 or keu:S101446_00590 or amac:MASE_09290 or lew:DAI21_21145 or kor:AWR26_15100 or vas:GT360_09370

3. ATP:adenylylsulfate 3'-phosphotransferase, EC 2.7.1.25
   ATP + Adenylylselenate ⇌ 3'-Phosphoadenylylselenate + ADP + H+  (cytosol)
   Genes: azc:AZC_0928 or cdq:BOQ54_18705 or trb:HB776_07385 or aol:S58_11700 or tmo:TMO_0687 or nmv:NITMOv2_0338

4. Citrate Oxaloacetate-Lyase (Forming Acetate From The Pro-S Carboxymethyl Group Of Citrate), EC 4.1.3.6
   Citrate ⇌ Oxaloacetate + Acetate  (cytosol)
   Genes: lil:LA_2841

5. O3-Acetyl-L-serine acetate-lyase (adding hydrogen sulfide), EC 2.5.1.47, 2.5.1.49
   H2S2O3 + O-Acetyl-L-serine + trdrd ⇌ Sulfite + L-Cysteine + Acetate + H+ + trdox  (cytosol)
   Genes: lil:LA_2097 or lil:LA_2062 or lil:LA_1719

6. Hydrogen Sulfide Nadp Oxidoreductase
   3 H2O + NADP + H2S ⇌ NADPH + 5 H+ + Sulfite  (cytosol)
   Genes: htr:EPV75_00530

7. O-Succinylhomoserine (Thiol)-Lyase, EC 2.5.1.48
   L-Cysteine + O-Succinyl-L-homoserine → Cystathionine + Succinate + H+  (cytosol)
   Genes: lil:LA_0113

8. Protein biosynthesis
   0.5 L-Alanine + 0.25 L-Arginine + 0.5 L-Asparagine + 0.5 L-Aspartate + 0.05 L-Cysteine + 0.25 L-Glutamine + 0.5 L-Glutamate + 0.5 Glycine + 0.05 L-Histidine + 0.5 L-Isoleucine + 0.5 L-Leucine + 0.5 L-Lysine + 0.25 L-Methionine + 0.5 L-Phenylalanine + 0.25 L-Proline + 0.5 L-Serine + 0.5 L-Threonine + 0.05 L-Tryptophan + 0.25 L-Tyrosine + 0.5 L-Valine + H2O + 20 ATP → Protein biosynthesis + 20 ADP + 20 Phosphate  (cytosol)

9. Biomass Reaction
   0.4 Protein biosynthesis + 0.15 RNA transcription + 0.05 DNA replication + 0.05 Lipid + 0.2 Cofactor Pool + 20 H2O + 20 ATP → Biomass + 20 ADP + 20 Phosphate  (cytosol)

10. Aconitate Hydratase, Glyoxysome, EC 4.2.1.3
   Citrate ⇌ Isocitrate  (cytosol)
   Genes: lil:LB_327 or hyf:DTO96_101282

11. N-Acetylmuramoyl-Ala amidohydrolase, EC 3.5.1.28
   N-Acetylmuramoyl-Ala + H2O ⇌ N-Acetyl-D-muramoate + L-Alanine  (cytosol)
   Genes: lys:LBYS11_15145 or lie:LIF_A0392 or cpo:COPRO5265_1143 or bhk:B4U37_15780 or roc:HF520_02550 or tfr:BR63_15455 or lic:LIC_10739 or lil:LA_2200

12. Monocarboxylic acid amide amidohydrolase, EC 3.5.1.4
   Monocarboxylic acid amide + H2O ⇌ NH3 + Carboxylic acid  (cytosol)
   Genes: lagg:B0E33_10030 or lil:LA_1333 or fbt:D770_25305

13. 2-Acylglycerol Acylhydrolase, EC 3.1.1.23
   2-Glyceride + H2O ⇌ Carboxylic acid + H+ + Glycerol  (cytosol)
   Genes: pset:THL1_3734

14. (S)-2-Acetolactate pyruvate-lyase (carboxylating), EC 2.2.1.6
   2-Hydroxyethyl-ThPP + Pyruvate ⇌ (2S)-2-hydroxy-2-methyl-3-oxobutanoate + TPP  (cytosol)
   Genes: lil:LA_2569 or lil:LA_2570 or rub:GBA63_11955 or lic:LIC_12764

15. (S)-2-Aceto-2-hydroxybutanoate pyruvate-lyase (carboxylating), EC 2.2.1.6
   2-Oxobutyrate + 2-Hydroxyethyl-ThPP ⇌ 2-Aceto-2-hydroxybutanoate + TPP  (cytosol)
   Genes: lil:LA_2569 or lil:LA_2570 or rub:GBA63_11955 or lic:LIC_12764

16. 2-Acetolactate pyruvate-lyase (carboxylating), EC 2.2.1.6
   Pyruvate + 2-Hydroxyethyl-ThPP ⇌ TPP + ALCTT  (cytosol)
   Genes: lil:LA_2569 or lil:LA_2570 or rub:GBA63_11955 or lic:LIC_12764

17. Methanol Hydrogen Peroxide Oxidoreductase, EC 1.11.1.21, 1.11.1.6, 1.11.1.7
   Methanol + H2O2 → Formaldehyde + 2 H2O  (cytosol)
   Genes: lil:LA_1859 or sauo:BV401_39280

18. 2-Propyn-1-al:NAD+ oxidoreductase, EC 1.2.1.3
   2-Propyn-1-al + H2O + NAD ⇌ Propynoate + NADH + 2 H+  (cytosol)
   Genes: lil:LA_0869 or sld:T261_0279

19. NADH:(quinone-acceptor) oxidoreductase, EC 1.6.5.2
   Vitamin K + NADH + H+ ⇌ Reduced Vitamin K + NAD  (cytosol)
   Genes: dat:HRM2_16600 or pact:CA264_10595 or elt:FGE20_10145

20. UDP-N-acetyl-D-glucosamine:protein-O-beta-N-acetyl-D-glucosaminyl transferase, EC 2.4.1.255
   [Protein]-L-serine + UDP-N-acetylglucosamine ⇌ [Protein]-3-O-(N-acetyl-D-glucosaminyl)-L-serine + UDP  (cytosol)
   Genes: hadh:FRZ61_40400 or tvi:Thivi_0880 or bpdz:BBN53_08670 or mthd:A3224_11795

21. CTP:tRNA cytidylyltransferase, EC 2.7.7.72
   tRNA with a 3' cytidine + CTP ⇌ tRNA with a 3' CC + PPi + H+  (cytosol)
   Genes: bba:Bd1820 or sth:STH1805 or lbi:LEPBI_I2850 or fmo:C4N19_00565

22. ATP:tRNA adenylyltransferase, EC 2.7.7.72
   tRNA with a 3' CC + ATP ⇌ tRNA with a 3' CCA end + PPi + H+  (cytosol)
   Genes: bba:Bd1820 or sth:STH1805 or lbi:LEPBI_I2850 or fmo:C4N19_00565

23. dTDPglucose 4-epimerase, EC 5.1.3.2
   dTDPglucose ⇌ dTDP-galactose  (cytosol)
   Genes: fcr:HYN56_01755 or lil:LA_4261 or lil:LA_1634 or lil:LA_3948 or mag:amb0056 or ant:Arnit_2555 or vdi:Vdis_0456 or lis:LIL_12325

24. GDP-mannose:D-Glc-beta-(1->4)-Glc-alpha-1-diphospho-ditrans,octacis-undecaprenol 3-alpha-mannosyltransferase, EC 2.4.1.252
   D-Glc-beta-(1->4)-Glc-alpha-1-diphospho-ditrans,octacis-undecaprenol + GDP-mannose ⇌ D-Man-alpha-(1->3)-D-Glc-beta-(1->4)-D-Glc-alpha-1-diphospho-ditrans,octacis-undecaprenol + GDP  (cytosol)
   Genes: fes:HER31_17020

25. 4a-hydroxytetrahydrobiopterin hydro-lyase, EC 4.2.1.96
   4a-Hydroxytetrahydrobiopterin ⇌ Dihydrobiopterin + H2O  (cytosol)
   Genes: lis:LIL_20312

26. (3R)-3-hydroxyacyl-CoA hydro-lyase, EC 4.2.1.119
   (R)-3-Hydroxyacyl-CoA ⇌ trans-2-Enoyl-CoA + H2O  (cytosol)
   Genes: htu:Htur_2338

27. Cytochrome C Oxidase, EC 1.7.2.1, 1.9.3.1
   O2 + 4 H+ + 4 Cytochrome c2+ ⇌ 2 H2O + 4 Cytochrome c3+  (cytosol)
   Genes: lic:LIC_10208 or hhy:Halhy_4875 or lie:LIF_A0210 or mtai:Mtai_v1c04510 or lil:LA_0244

28. ATP:N-acetyl-D-glucosamine 1-phosphotransferase, EC 2.7.1.162
   ATP + N-Acetyl-beta-D-glucosamine ⇌ 2-acetamido-2-deoxy-1-O-phosphonato-alpha-D-glucopyranose + ADP + H+  (cytosol)
   Genes: lagg:B0E33_08875 or bsto:C0V70_18545

29. tRNA containing 5-carboxymethylaminomethyl-2-thiouridine:oxygenoxidoreductase, EC 1.5.3.-
   tRNA containing cnm5s2U + H2O + O2 ⇌ Glyoxalate + tRNA containing 5-aminomethyl-2-thiouridine + H2O2  (cytosol)
   Genes: lic:LIC_10648

30. S-adenosyl-L-methionine:tRNA 5-methylaminomethyl-2-thiouridinemethyltransferase, EC 2.1.1.61
   tRNA containing 5-aminomethyl-2-thiouridine + S-Adenosyl-L-methionine ⇌ tRNA containing 5-methylaminomethyl-2-thiouridylate + S-Adenosyl-homocysteine + H+  (cytosol)
   Genes: lic:LIC_10648

31. Protein N6 Octanoyl Lysine Sulfur Sulfurtransferase
   2 S + Protein N6-(octanoyl)lysine + S-Adenosyl-L-methionine ⇌ 5'-Deoxyadenosine + Protein N6-(lipoyl)lysine + L-Methionine + H+  (cytosol)
   Genes: lic:LIC_11646

32. 2-dehydro-L-idonate:NADP+ 5-oxidoreductase, EC 1.1.1.274
   2-Dehydro-D-galactonate + NADP ⇌ 2,5-diketo-D-gluconate + NADPH + H+  (cytosol)
   Genes: amyy:YIM_39670

33. (FeFe)-hydrogenase, EC 1.12.7.2, 1.12.99.-
   2 H+ + 2 Reducedferredoxin ⇌ 2 Oxidizedferredoxin + H2  (cytosol)
   Genes: barc:AOA65_1904 or emi:Emin_1130 or thg:TCELL_1277 or hala:Hrd1104_02780 or tsc:TSC_c14200

34. Hydrogen-sulfide:ferredoxin oxidoreductase, EC 1.8.7.1
   7 H+ + Selenite + 6 Reducedferredoxin ⇌ 3 H2O + Selenide + 6 Oxidizedferredoxin  (cytosol)
   Genes: lil:LA_4216

35. Hydrogen selenide:NADP+ oxidoreductase, EC 1.8.1.2
   3 H2O + 3 NADPH + Selenide → 3 NADP + 10 H+ + Selenite  (cytosol)

36. Zeta Carotene Hydrogen Donor Oxygen Oxidoreductase
   Neurosporene + H2 → zeta-Carotene  (cytosol)
   Genes: pof:GS400_07980

37. Fructokinase, EC 2.7.1.1, 2.7.1.4
   ATP + D-Fructose ⇌ ADP + H+ + D-fructose-6-phosphate  (cytosol)
   Genes: bme:BMEI1779

38. Udp-N-Acetyl-D-Galactosamine:D-Glucuronyl-N-Acetyl-1,3-Beta-D-Galactosaminylproteoglycan Beta-1,4-N-Acetylgalactosaminyltransferase, EC 2.4.1.175
   D-Glucuronyl-N-acetyl-1,3-beta-D-galactosaminylproteoglycan + UDP-N-acetyl-D-galactosamine ⇌ N-Acetyl-beta-D-galactosaminyl-1,4-beta-D-glucuronyl-N-acetyl-1,3- beta-D-galactosaminylproteoglycan + UDP  (cytosol)
   Genes: this:HZT40_01845 or pul:NT08PM_0488

39. tRNA-guanine:queuine tRNA-ribosyltransferase, EC 2.4.2.29
   Base Q + tRNA guanine ⇌ tRNA queuine + Guanine  (cytosol)
   Genes: psf:PSE_3210 or lil:LA_3095

40. N-acyl-L-homoserine-lactone lactonohydrolase, EC 3.1.1.81
   N-Acyl-L-homoserine lactone + H2O ⇌ N-Acyl-L-homoserine + H+  (cytosol)
   Genes: tav:G4V39_09295 or lic:LIC_10092

41. 4-(phosphonooxy)threonine:NAD oxidoreductase, EC 1.1.1.262
   NAD + 4-(Phosphonooxy)-threonine → NADH + CO2 + 3-Amino-2-oxopropyl phosphate  (cytosol)
   Genes: lis:LIL_12910

42. Histidinol dehydrogenase, EC 1.1.1.23
   H2O + 2 NAD + L-Histidinol ⇌ 2 NADH + 3 H+ + L-Histidine  (cytosol)
   Genes: lic:LIC_11453

43. ethanol:quinone oxidoreductase, EC 1.1.5.5
   Ethanol + Q ⇌ Acetaldehyde + QH2  (cytosol)
   Genes: izh:FEM41_11950

44. 1.3.1.10-RXN, EC 1.3.1.104, 1.3.1.39
   Acyl-[acyl-carrier protein] + NADP ⇌ trans-2,3-Dehydroacyl-[acyl-carrier protein] + NADPH + H+  (cytosol)
   Genes: lkm:EFP84_19320

45. Atp:L-Selenomethione S-Adenosyltransferase, EC 2.5.1.6
   H2O + ATP + Selenomethionine ⇌ Se-Adenosylselenomethionine + Phosphate + PPi + H+  (cytosol)
   Genes: lil:LA_2633

46. Reduced-Riboflavin:Nad+ Oxidoreductase, EC 1.5.1.30, 1.5.1.41
   NADH + 2 H+ + Riboflavin ⇌ Reduced riboflavin + NAD  (cytosol)
   Genes: lje:BUE77_07795

47. Fadh2:Nad+ Oxidoreductase, EC 1.5.1.37
   NADH + FAD + H+ ⇌ NAD + FADH2  (cytosol)
   Genes: lje:BUE77_07795

48. Acylphosphatase, EC 3.6.1.7
   H2O + 1,3-Bisphospho-D-glycerate → Phosphate + H+ + 3-Phosphoglycerate  (cytosol)
   Genes: lil:LA_3975

49. 3'(2'),5'-BISPHOSPHATE-NUCLEOTIDASE-RXN, EC 3.1.3.7
   H2O + Adenosine 3-5-bisphosphate → Phosphate + AMP  (cytosol)
   Genes: kst:KSMBR1_2007 or dat:HRM2_10850

50. rxn03282, EC 1.1.1.1
   5beta-Cholestane-3alpha,7alpha,26-triol + NAD ⇌ NADH + H+ + 3alpha,7alpha-Dihydroxy-5beta-cholestan-26-al  (cytosol)
   Genes: tpe:Tpen_1516 or lic:LIC_11357 or bxe:Bxe_C1266 or lil:LA_0325

51. 3alpha,7alpha-Dihydroxy-5beta-cholestan-26-al:NAD+ oxidoreductase, EC 1.2.1.3
   3alpha,7alpha-Dihydroxy-5beta-cholestan-26-al + H2O + NAD ⇌ 3alpha,7alpha-Dihydroxy-5beta-cholestanate + NADH + 2 H+  (cytosol)
   Genes: lil:LA_0869 or sld:T261_0279

52. (5-L-Glutamyl)-Peptide:Se-Methylselenocysteine 5-Glutamyltransferase, EC 2.3.2.2
   Se-Methylselenocysteine + (5-L-Glutamyl)-peptide ⇌ 5-L-Glutamyl-Se-methylselenocysteine + Peptide  (cytosol)
   Genes: lil:LA_2105

53. gamma-glutamyltranspeptidase family protein, EC 2.3.2.2
   Leukotriene C4 + H2O ⇌ LTD4 + 2-Aminoglutaric acid  (cytosol)
   Genes: lil:LA_2105

54. Gamma Glutamyl Beta Aminopropiononitrile Amidohydrolase
   2-Aminoglutaric acid + H+ + L-3-Cyanoalanine → gamma-Glutamyl-3-aminopropiononitrile + H2O + CO2  (cytosol)
   Genes: lil:LA_2105

55. Melibiose Galactohydrolase (Glc-A)
   H2O + Melibiose ⇌ Galactose + ALPHA-D-GLUCOSE  (cytosol)
   Genes: lis:LIL_12491

56. [enzyme]-S-sulfanylcysteine:tRNA-uridine sulfurtransferase(ATP-hydrolysing), EC 2.8.1.4
   tRNA uridine + C15812 + ATP ⇌ tRNA containing s2U + C15811 + PPi + AMP  (cytosol)
   Genes: lil:LA_1487

57. Udp Glucose Nad 6 Oxidoreductase
   H2O + NAD + UDP-glucose → NADH + 4 H+ + UDPglucuronate  (cytosol)
   Genes: lil:LA_1459

58. Alpha-D-Glucuronate:N-Acetyl-Beta-D-Galactosaminyl-(1->4)-Beta-D-Glucuronosyl-Proteoglycan 3-Beta-Glucuronosyltransferase, EC 2.4.1.226
   N-Acetyl-beta-D-galactosaminyl-(1->4)-beta-D- glucuronosylproteoglycan + UDPglucuronate ⇌ beta-D-Glucuronosyl-(1->3)-N-acetyl-beta-D-galactosaminyl-(1->4)- beta-D-glucuronosylproteoglycan + UDP  (cytosol)
   Genes: this:HZT40_01845 or pul:NT08PM_0488

59. biotin carboxylase, EC 6.3.4.14
   ATP + H2CO3 + Holo-[carboxylase] ⇌ Carboxybiotin-carboxyl-carrier protein + ADP + Phosphate + H+  (cytosol)
   Genes: kde:CDSE_0044

60. Dihydrolipoyllysine-Residue (2-Methylpropanoyl)Transferase, Isovaleryl-Coa Forming, EC 2.3.1.168
   S-(3-Methylbutanoyl)-dihydrolipoamide + CoA ⇌ Dihydrolipoamide + Isovaleryl-CoA  (cytosol)
   Genes: efv:CHH26_09260

61. Dihydrolipoamide Dehydrogenase, EC 1.8.1.4
   NAD + Dihydrolipoamide ⇌ Lipoamide + NADH + H+  (cytosol)
   Genes: lil:LA_2886 or lil:LA_1223 or lil:LA_2115

62. 3-Methyl-2-Oxobutanoate:Lipoamide Oxidoreductase(Decarboxylating And Acceptor-2-Methylpropanoylating), EC 1.2.4.4
   H+ + 3-Methyl-2-oxobutanoate + Lipoamide → S-(2-Methylpropionyl)-dihydrolipoamide + CO2  (cytosol)
   Genes: stq:Spith_2022

63. 2-oxoisovalerate dehydrogenase, putative / 3-methyl-2-oxobutanoate dehydrogenase, putative / branched-chain alpha-keto acid dehydrogenase E1 alpha subunit, putative, EC 1.2.4.4
   2-Oxo-3-methylvalerate + H+ + Lipoamide ⇌ S-(2-Methylbutanoyl)-dihydrolipoamide + CO2  (cytosol)
   Genes: stq:Spith_2022

64. Dihydrolipoyllysine-Residue (2-Methylpropanoyl)Transferase, 2-Methylbutanoyl-Coa Forming, EC 2.3.1.168
   CoA + S-(2-Methylbutanoyl)-dihydrolipoamide ⇌ 2-Methylbutyryl-CoA + Dihydrolipoamide  (cytosol)
   Genes: efv:CHH26_09260

65. PYRUVATEDECARB-RXN, EC 1.2.4.1
   Pyruvate + H+ + Lipoamide → CO2 + S-Acetyldihydrolipoamide  (cytosol)
   Genes: lil:LA_2010 or lil:LA_2009

66. 4-amino-4-deoxy-alpha-L-arabinopyranosyl ditrans,octacis-undecaprenyl phosphate:KDO2-lipid A 4-amino-4-deoxy-alpha-L-arabinopyranosyltransferase, EC 2.4.2.43
   kdo2-lipid a + Undecaprenyl phosphate alpha-L-Ara4N ⇌ alpha-Kdo-(2->4)-alpha-Kdo-(2->6)-[4-P-L-Ara4N]-lipid A + (2Z,6Z,10Z,14Z,18Z,22Z,26Z,30Z,34E,38E)-3,7,11,15,19,23,27,31,35,39,43-undecamethyltetratetraconta-2,6,10,14,18,22,26,30,34,38,42-undecaen-1-yl phosphate  (cytosol)
   Genes: wgl:WIGMOR_0620

67. UDP-glucose:ditrans,octacis-undecaprenyl-phosphate glucose phosphotransferase, EC 2.7.8.31
   (2Z,6Z,10Z,14Z,18Z,22Z,26Z,30Z,34E,38E)-3,7,11,15,19,23,27,31,35,39,43-undecamethyltetratetraconta-2,6,10,14,18,22,26,30,34,38,42-undecaen-1-yl phosphate + UDP-glucose ⇌ alpha-D-Glucopyranosyl-diphospho-ditrans,octacis-undecaprenol + UMP  (cytosol)
   Genes: hni:W911_04430 or psu:Psesu_2996 or agv:OJF2_64560

68. Undecaprenyl Phosphate-Alpha-L-Ara4N Transferase, EC 2.4.2.43
   Lipid IV(A) + Undecaprenyl phosphate alpha-L-Ara4N ⇌ Lipid IIA + (2Z,6Z,10Z,14Z,18Z,22Z,26Z,30Z,34E,38E)-3,7,11,15,19,23,27,31,35,39,43-undecamethyltetratetraconta-2,6,10,14,18,22,26,30,34,38,42-undecaen-1-yl phosphate  (cytosol)
   Genes: wgl:WIGMOR_0620

69. Undecaprenyl Phosphate-Alpha-L-Ara4N Transferase, EC 2.4.2.43
   kdo2-lipid iva + Undecaprenyl phosphate alpha-L-Ara4N ⇌ 4'-alpha-L-Ara4N-alpha-KDO-(2->4)-alpha-KDO-(2->6)-lipid IVA + (2Z,6Z,10Z,14Z,18Z,22Z,26Z,30Z,34E,38E)-3,7,11,15,19,23,27,31,35,39,43-undecamethyltetratetraconta-2,6,10,14,18,22,26,30,34,38,42-undecaen-1-yl phosphate  (cytosol)
   Genes: wgl:WIGMOR_0620

70. Nicotinate Nucleotide Pyrophosphate Phosphoribosyltransferase Carboxylating
   H+ + 5 PRPP + 3 Quinolinate → 6 PPi + 13 CO + 3 Nicotinate ribonucleotide  (cytosol)
   Genes: lil:LA_3086

71. GDP-mannose:GlcA-beta-(1->2)-D-Man-alpha-(1->3)-D-Glc-beta-(1->4)-D-Glc-alpha-1-diphospho-ditrans,octacis-undecaprenol 4-beta-mannosyltransferase, EC 2.4.1.251
   D-GlcA-beta-(1->2)-D-Man-alpha-(1->3)-D-Glc-beta-(1->4)-D-Glc-alpha-1-diphospho-ditrans,octacis-undecaprenol + GDP-mannose ⇌ D-Man-beta-(1,4)- GlcA-beta-(1,2)-D-Man-alpha-(1,3)-D-Glc-beta-(1,4)-Glc-alpha-1-diphosphoundecaprenol + GDP  (cytosol)
   Genes: mik:FOE78_04005

72. Se-Adenosylselenohomocysteine hydrolase, EC 3.3.1.1
   Se-Adenosylselenohomocysteine + H2O ⇌ Selenohomocysteine + Adenosine  (cytosol)
   Genes: lil:LB_106

73. Cofactor Pool
   0.005 Nicotinamide + 0.005 Mn2+ + 0.005 Na+ + 0.005 Ca2+ + 0.005 K+ + 0.005 BIOT + 0.005 PAN + 0.005 Pyridoxol + 0.005 Folate + 0.005 ABEE + 0.005 Riboflavin + 0.005 Thiamin + 0.005 Co2+ + 0.005 Mg + 0.005 Fe2+ + 0.005 Cl- + 0.005 Acetyl-CoA + 0.0005 CoA + 0.0005 FAD + 0.005 NAD + 0.005 NADH + 0.005 NADP + 0.005 NADPH + 0.005 ATP + 0.005 ADP + 0.5 Phosphate + 0.005 PPi + 0.005 GTP + 0.005 GDP → Cofactor Pool  (cytosol)

74. L-Aspartate:ammonia ligase (ADP-forming), EC 6.3.1.4
   ATP + NH3 + L-Aspartate → L-Asparagine + ADP + Phosphate + H+  (cytosol)

75. glycerol-3-phosphate acyltransferase (C14:0), EC 2.3.1.15
   Glycerol-3-phosphate + Myristoyl-ACP → 1-tetradecanoyl-sn-glycerol 3-phosphate + ACP  (cytosol)

76. 1-tetradecanoyl-sn-glycerol 3-phosphate O-acyltransferase (n-C14:0), EC 2.3.1.51
   1-tetradecanoyl-sn-glycerol 3-phosphate + H+ + Myristoyl-ACP → 1,2-ditetradecanoyl-sn-glycerol 3-phosphate + ACP  (cytosol)

77. CDP-diacylglycerol synthetase (n-C14:0), EC 2.7.7.41
   1,2-ditetradecanoyl-sn-glycerol 3-phosphate + CTP → CDP-1,2-ditetradecanoylglycerol + PPi + H+  (cytosol)

78. Phosphatidylglycerol synthase (n-C14:0), EC 2.7.8.5
   Glycerol-3-phosphate + CDP-1,2-ditetradecanoylglycerol → Phosphatidylglycerophosphate ditetradecanoyl + CMP  (cytosol)

79. Lipid composition
   0.005 Phosphatidylglycerophosphate ditetradecanoyl + 0.005 Phosphatidylglycerophosphate dihexadecanoyl + 0.005 Phosphatidylglycerol dioctadecanoyl + 0.005 Diglucosyl-1,2 dipalmitoylglycerol + 0.005 Diglucosyl-1,2 dimyristoylglycerol + 0.005 Monoglucosyl-1,2 dipalmitoylglycerol + 0.005 Monoglucosyl-1,2 dimyristoylglycerol → Lipid  (cytosol)

80. Phosphatidate phosphatase (n-C14:0), EC 3.1.3.4
   H2O + 1,2-ditetradecanoyl-sn-glycerol 3-phosphate → 1,2-Diacyl-sn-glycerol ditetradecanoyl + Phosphate + H+  (cytosol)

81. myristoyl-UDP-glucosyltransferase (monoglucosyl)
   UDP-glucose + 1,2-Diacyl-sn-glycerol ditetradecanoyl → UDP + Monoglucosyl-1,2 dimyristoylglycerol  (cytosol)

82. myristoyl-UDP-glucosyltransferase (diglucosyl)
   Monoglucosyl-1,2 dimyristoylglycerol + UDP-glucose → Diglucosyl-1,2 dimyristoylglycerol + UDP  (cytosol)

83. L-Arginine,NADPH:oxygen oxidoreductase (nitric-oxide-forming), EC 1.14.13.39
   NADPH + 3 O2 + 2 L-Arginine → 2 H2O + NADP + H+ + 2 Citrulline + 2 NO  (cytosol)

84. Phosphatidylglycerol synthase (n-C18:0), EC 2.7.8.5
   Glycerol-3-phosphate + CDP-1,2-dioctadecanoylglycerol → CMP + Phosphatidylglycerophosphate dioctadecanoyl  (cytosol)

85. phosphatidylglycerol phosphate phosphatase (n-C18:0), EC 3.1.3.27
   Phosphatidylglycerophosphate dioctadecanoyl + H2O → Phosphatidylglycerol dioctadecanoyl + Phosphate + H+  (cytosol)

86. fatty-acyl-CoA synthase (n-C18:0CoA)
   2 NADPH + 3 H+ + Malonyl-CoA + Palmitoyl-CoA → H2O + 2 NADP + CoA + CO2 + strcoa  (cytosol)

87. RNA transcription
   0.5 CTP + 0.5 UTP + 2 ATP + 0.5 GTP + H2O → RNA transcription + 2 ADP + 2 Phosphate + PPi  (cytosol)

88. Glycerol-3-Phosphate: Acyl-Coa Acyltransferase (16:0), EC 2.3.1.15
   H+ + Glycerol-3-phosphate + Palmitoyl-CoA → CoA + 1-hexadecanoyl-sn-glycerol 3-phosphate  (cytosol)

89. palmitoyl-1-acylglycerol-3-phosphate O-acyltransferase, EC 2.3.1.51
   1-hexadecanoyl-sn-glycerol 3-phosphate + Palmitoyl-CoA → CoA + 1,2-dihexadecanoyl-sn-glycerol 3-phosphate  (cytosol)

90. Phosphatidate phosphatase (n-C16:0), EC 3.1.3.4
   1,2-dihexadecanoyl-sn-glycerol 3-phosphate + H2O → Phosphate + H+ + 1,2-Diacyl-sn-glycerol dihexadecanoyl  (cytosol)

91. palmitoyl-UDP-glucosyltransferase (monoglucosyl)
   1,2-Diacyl-sn-glycerol dihexadecanoyl + UDP-glucose → Monoglucosyl-1,2 dipalmitoylglycerol + UDP  (cytosol)

92. palmitoyl-UDP-glucosyltransferase (diglucosyl)
   UDP-glucose + Monoglucosyl-1,2 dipalmitoylglycerol → Diglucosyl-1,2 dipalmitoylglycerol + UDP  (cytosol)

93. CDP-diacylglycerol synthetase (n-C16:0), EC 2.7.7.41
   CTP + 1,2-dihexadecanoyl-sn-glycerol 3-phosphate → PPi + H+ + CDP-1,2-dihexadecanoylglycerol  (cytosol)

94. Phosphatidylglycerol synthase (n-C16:0), EC 2.7.8.5
   CDP-1,2-dihexadecanoylglycerol + Glycerol-3-phosphate → Phosphatidylglycerophosphate dihexadecanoyl + CMP  (cytosol)

95. DNA replication
   dATP + 0.5 dCTP + TTP + 0.5 dGTP + 4 ATP + H2O → DNA replication + 4 ADP + 4 Phosphate + PPi  (cytosol)

Genes: des:DSOUD_1479, csn:Cyast_1025, tkm:TK90_0100, mbu:Mbur_1899, ppsc:EHS13_33865, hba:Hbal_1992, mpy:Mpsy_1340, ppd:Ppro_1380, mbu:Mbur_2108, awa:AA650_14330, acp:A2cp1_2585, csq:CSCA_1240, cazo:G3A45_04400, acy:Anacy_4400, dto:TOL2_C38020, dak:DaAHT2_1538, ccz:CCALI_01052, gba:J421_2715, kst:KSMBR1_1896, agv:OJF2_49420, dms:E8L03_02300, mpy:Mpsy_3013, scl:sce1764, mmet:MCMEM_0128, pace:A6070_09145, cale:FDN13_13375, caby:Cabys_1654, amyy:YIM_28115, sua:Saut_0637, psyh:D0S48_12660, afw:Anae109_2257, paco:AACT_2886, slac:SKTS_23530, mthr:MSTHT_0740, tjr:TherJR_1765, dwd:DSCW_34400, dsf:UWK_03168, azc:AZC_0928, cdq:BOQ54_18705, trb:HB776_07385, aol:S58_11700, tmo:TMO_0687, nmv:NITMOv2_0338, scot:HBA18_16695, salh:HMF8227_02526, mad:HP15_p187g91, enf:AKI40_0896, gxl:H845_1457, keu:S101446_00590, amac:MASE_09290, lew:DAI21_21145, kor:AWR26_15100, vas:GT360_09370, pof:GS400_07980, lil:LA_2841, lil:LB_327, hyf:DTO96_101282, lys:LBYS11_15145, lie:LIF_A0392, cpo:COPRO5265_1143, bhk:B4U37_15780, roc:HF520_02550, tfr:BR63_15455, lic:LIC_10739, lil:LA_2200, lil:LA_2097, lil:LA_2062, lil:LA_1719, lagg:B0E33_10030, lil:LA_1333, fbt:D770_25305, lil:LA_2569, lil:LA_2570, rub:GBA63_11955, lic:LIC_12764, lil:LA_1859, sauo:BV401_39280, lil:LA_0869, sld:T261_0279, dat:HRM2_16600, pact:CA264_10595, elt:FGE20_10145, hadh:FRZ61_40400, tvi:Thivi_0880, bpdz:BBN53_08670, mthd:A3224_11795, bba:Bd1820, sth:STH1805, lbi:LEPBI_I2850, fmo:C4N19_00565, fcr:HYN56_01755, lil:LA_4261, lil:LA_1634, lil:LA_3948, mag:amb0056, ant:Arnit_2555, vdi:Vdis_0456, lis:LIL_12325, fes:HER31_17020, lis:LIL_20312, htu:Htur_2338, lic:LIC_10208, hhy:Halhy_4875, lie:LIF_A0210, mtai:Mtai_v1c04510, lil:LA_0244, lagg:B0E33_08875, bsto:C0V70_18545, lic:LIC_10648, lic:LIC_11646, amyy:YIM_39670, barc:AOA65_1904, emi:Emin_1130, thg:TCELL_1277, hala:Hrd1104_02780, tsc:TSC_c14200, bme:BMEI1779, this:HZT40_01845, pul:NT08PM_0488, psf:PSE_3210, lil:LA_3095, tav:G4V39_09295, lic:LIC_10092, lis:LIL_12910, lil:LA_2886, lil:LA_1223, lil:LA_2115, lic:LIC_11453, izh:FEM41_11950, hni:W911_04430, psu:Psesu_2996, agv:OJF2_64560, htr:EPV75_00530, lkm:EFP84_19320, pset:THL1_3734, lil:LA_2633, lje:BUE77_07795, lil:LA_3975, kst:KSMBR1_2007, dat:HRM2_10850, tpe:Tpen_1516, lic:LIC_11357, bxe:Bxe_C1266, lil:LA_0325, lil:LA_2105, lis:LIL_12491, lil:LA_1487, stq:Spith_2022, lil:LA_1459, lil:LA_2010, lil:LA_2009, lil:LA_0113, kde:CDSE_0044, lil:LA_4216, efv:CHH26_09260, wgl:WIGMOR_0620, lil:LA_3086, mik:FOE78_04005, lil:LB_106